# Cardiolipin Biosynthesis CL(22:5(7Z,10Z,13Z,16Z,19Z)/16:0/22:5(4Z,7Z,10Z,13Z,16Z)/18:0) (SMP0683679)

Organism: Rattus norvegicus
Category: Metabolite Pathway / Metabolic

## Summary
Cardiolipin (CL) is an important component of the inner mitochondrial membrane where it constitutes about 20% of the total lipid composition. It is essential for the optimal function of numerous enzymes that are involved in mitochondrial energy metabolism (Wikipedia). Cardiolipin biosynthesis occurs mainly in the mitochondria, but there also exists an alternative synthesis route for CDP-diacylglycerol that takes place in the endoplasmic reticulum. This second route may supplement this pathway. All membrane-localized enzymes are coloured dark green in the image. First, dihydroxyacetone phosphate (or glycerone phosphate) from glycolysis is used by the cytosolic enzyme glycerol-3-phosphate dehydrogenase [NAD(+)] to synthesize sn-glycerol 3-phosphate. Second, the mitochondrial outer membrane enzyme glycerol-3-phosphate acyltransferase esterifies an acyl-group to the sn-1 position of sn-glycerol 3-phosphate to form 1-acyl-sn-glycerol 3-phosphate (lysophosphatidic acid or LPA). Third, the enzyme 1-acyl-sn-glycerol-3-phosphate acyltransferase converts LPA into phosphatidic acid (PA or 1,2-diacyl-sn-glycerol 3-phosphate) by esterifying an acyl-group to the sn-2 position of the glycerol backbone. PA is then transferred to the inner mitochondrial membrane to continue cardiolipin synthesis. Fourth, magnesium-dependent phosphatidate cytidylyltransferase catalyzes the conversion of PA into CDP-diacylglycerol. Fifth, CDP-diacylglycerol--glycerol-3-phosphate 3-phosphatidyltransferase synthesizes phosphatidylglycerophosphate (PGP). Sixth, phosphatidylglycerophosphatase and protein-tyrosine phosphatase dephosphorylates PGP to form phosphatidylglycerol (PG). Last, cardiolipin synthase catalyzes the synthesis of cardiolipin by transferring a phosphatidyl group from a second CDP-diacylglycerol to PG. It requires a divalent metal cation cofactor.

## References
PMID 15057822, PMID 22673903, PMID 15489334, PMID 15632090